Organism: Homo sapiens
Category: Metabolic

Summary:
A triglyceride (TG, triacylglycerol, TAG, or triacylglyceride) is an ester derived from glycerol and three fatty acids. Triglycerides are the main constituents of body fat in humans and other animals, as well as vegetable fat. They are also present in the blood to enable the bidirectional transference of adipose fat and blood glucose from the liver, and are a major component of human skin oils. (Wikipedia) De novo biosynthesis of triglycerides is also known as the phosphatidic acid pathway, and it is mainly associated with the liver and adipose tissue. All membrane-localized enzymes are coloured dark green in the image. First, dihydroxyacetone phosphate (or glycerone phosphate) from glycolysis is used by the cytosolic enzyme glycerol-3-phosphate dehydrogenase [NAD(+)] to synthesize sn-glycerol 3-phosphate. Second, the mitochondrial outer membrane enzyme glycerol-3-phosphate acyltransferase esterifies an acyl-group to the sn-1 position of sn-glycerol 3-phosphate to form 1-acyl-sn-glycerol 3-phosphate (lysophosphatidic acid or LPA). The next three steps are localized to the endoplasmic reticulum membrane. The enzyme 1-acyl-sn-glycerol-3-phosphate acyltransferase converts LPA into phosphatidic acid (1,2-diacyl-sn-glycerol 3-phosphate) by esterifying an acyl-group to the sn-2 position of the glycerol backbone. Next, magnesium-dependent phosphatidate phosphatase catalyzes the conversion of phosphatidic acid into diacylglycerol. Last, the enzyme diacylglycerol O-acyltransferase synthesizes triacylglycerol from diacylglycerol and a fatty acyl-CoA.

Reactions and transport:
1. NADH + Dihydroxyacetone phosphate + Hydrogen Ion => NAD + Glycerol 3-phosphate; enzyme: Glycerol-3-phosphate dehydrogenase [NAD(+)], cytoplasmic (GPD1)
2. Isotetracosanoyl-CoA + Glycerol 3-phosphate => Coenzyme A + LPA(i-24:0/0:0); enzyme: Glycerol-3-phosphate acyltransferase 1, mitochondrial (GPAM)
3. Isododecanoyl-CoA + LPA(i-24:0/0:0) => Coenzyme A + PA(i-24:0/i-12:0); enzyme: 1-acyl-sn-glycerol-3-phosphate acyltransferase alpha (AGPAT1)
4. Water + PA(i-24:0/i-12:0) => Phosphate + DG(i-24:0/i-12:0/0:0); enzyme: Phosphatidate phosphatase LPIN1 (LPIN1)
5. Palmityl-CoA + DG(i-24:0/i-12:0/0:0) => Coenzyme A + TG(i-24:0/i-12:0/16:0); enzyme: Diacylglycerol O-acyltransferase 1 (DGAT1)

Linked pathways:
Glycolysis via Dihydroxyacetone phosphate

Proteins:
Glycerol-3-phosphate acyltransferase 1, mitochondrial (GPAM, Q9HCL2); Glycerol-3-phosphate dehydrogenase [NAD(+)], cytoplasmic (GPD1, P21695); 1-acyl-sn-glycerol-3-phosphate acyltransferase alpha (AGPAT1, Q99943); Diacylglycerol O-acyltransferase 1 (DGAT1, O75907); Phosphatidate phosphatase LPIN1 (LPIN1, Q14693)

Metabolites:
Coenzyme A; DG(i-24:0/i-12:0/0:0); Dihydroxyacetone phosphate; Glycerol 3-phosphate; Hydrogen Ion; Isododecanoyl-CoA; Isotetracosanoyl-CoA; LPA(i-24:0/0:0); NAD; NADH; PA(i-24:0/i-12:0); Palmityl-CoA; Phosphate; TG(i-24:0/i-12:0/16:0); Water

References:
PMID 18238778, PMID 21873652, PMID 16214399, PMID 8944226, PMID 24549054, PMID 7772607, PMID 14702039, PMID 17974005

Pathway: De Novo Triacylglycerol Biosynthesis TG(i-24:0/i-12:0/16:0) (SMP0042977, PW043881)